One subsystem of AGORA 1.03 Clostridium botulinum A str. Hall, a genome-scale metabolic model of Clostridium botulinum A str. Hall: 11 reactions and 11 genes.

1. acyl-carrier protein synthase, EC 2.7.8.7
   apoprotein + CoA -> acyl carrier protein + H+ + adenosine 3,5-bismonophosphate(4-)  (cytosol)
   Genes: ((g.1489.peg.2403)) or ((g.1489.peg.1842))

2. 2 dehydropantoate formaldehyde lyase 3 methyl 2 oxobutanoate forming
   2-Dehydropantoate <-> 3-methyl-2-oxobutanoate + formaldehyde  (cytosol)
   Genes: g.1489.peg.1410

3. 3-methyl-2-oxobutanoate hydroxymethyltransferase, EC 2.1.2.11
   3-methyl-2-oxobutanoate + H2O + 5,10-Methylenetetrahydrofolate -> 2-Dehydropantoate + 5,6,7,8-Tetrahydrofolate  (cytosol)
   Genes: 441771.4.peg.424

4. 2 dehydropantoate 2 reductase
   2-Dehydropantoate + H+ + NADPH <-> NADP+ + (R)-Pantoate  (cytosol)
   Genes: 441771.4.peg.1098

5. pantothenate synthase, EC 6.3.2.1
   beta-alanine + ATP + (R)-Pantoate -> AMP + H+ + (R)-Pantothenate + Diphosphate  (cytosol)
   Genes: 441771.4.peg.423

6. Pantothenate Kinase, EC 2.7.1.33
   ATP + (R)-Pantothenate -> D-4-Phosphopantothenate + ADP + H+  (cytosol)
   Genes: 441771.4.peg.3226

7. Phosphopantothenate-Cysteine Ligase, EC 6.3.2, 6.3.2.5
   D-4-Phosphopantothenate + ATP + L-cysteine -> N-((R)-4-Phosphopantothenoyl)-L-cysteine + AMP + H+ + Diphosphate  (cytosol)
   Genes: 441771.4.peg.2200

8. Phosphopantothenoylcysteine Decarboxylase, EC 4.1.1.36
   N-((R)-4-Phosphopantothenoyl)-L-cysteine + H+ -> CO2 + Pantetheine 4-phosphate  (cytosol)
   Genes: 441771.4.peg.2200

9. Phosphopantetheine Adenylyltransferase (Ec 2.7.7.3)
   ATP + H+ + Pantetheine 4-phosphate -> Dephospho-CoA + Diphosphate  (cytosol)
   Genes: 441771.4.peg.2183

10. Dephospho Coenzyme A Kinase, EC 2.7.1.24
   ATP + Dephospho-CoA -> ADP + CoA + H+  (cytosol)
   Genes: 441771.4.peg.2726

11. (R)-4-Phosphopantothenate:L-Cysteine Ligase Ec:6.3.2.5
   D-4-Phosphopantothenate + CTP + L-cysteine -> N-((R)-4-Phosphopantothenoyl)-L-cysteine + CMP + H+ + Diphosphate  (cytosol)
   Genes: g.1489.peg.1075

Subsystem: CoA synthesis